One subsystem of 148942.549 (emmamglass/PATHGENN), a genome-scale metabolic model of Streptococcus equi subsp. equi: 7 reactions and 11 genes.
The model file names no subsystems; reactions are grouped by the subsystem or pathway that their identifiers have in BiGG, VMH, KEGG or MetaCyc, so a group may be only a fragment of its pathway.
The model names genes by KEGG entries, such as ljo:LJ_0195. These are probably homologs, not this organism's own genes.

- ATP + D-Glucose <-> ADP + H+ + D-glucose-6-phosphate in the cytosol. Hexokinase (EC 2.7.1.1, 2.7.1.2), encoded by ljo:LJ_0195 or sui:SSUJS14_0202 or sez:Sez_0587 or myl:C3E77_01360 or fmo:C4N19_01680.
- Glucose-1-phosphate + TTP <-> PPi + dTDPglucose in the cytosol. Dttp:Alpha-D-Glucose-1-Phosphate Thymidylyltransferase (EC 2.7.7.24), encoded by sez:Sez_1238.
- dTDPglucose -> dTDP-4-oxo-6-deoxy-D-glucose + H2O in the cytosol. Dtdp-Glucose 4,6-Dehydratase (EC 4.2.1.46), encoded by sezo:SeseC_01596.
- dTDP-4-oxo-6-deoxy-D-glucose <-> dTDP-4-oxo-L-rhamnose in the cytosol. dTDP-4-dehydro-6-deoxy-D-glucose 3,5-epimerase (EC 5.1.3.13), encoded by seq:SZO_07270.
- dTDP-4-oxo-L-rhamnose + NADPH + H+ <-> dTDP-rhamnose + NADP in the cytosol. Dtdp-4-Dehydrorhamnose Reductase (EC 1.1.1.133), encoded by seq:SZO_11240.
- Inositol 3-phosphate + H2O -> Phosphate + L-Inositol in the cytosol. Myo-Inositol-1(Or 4)-Monophosphatase (EC 3.1.3.25), encoded by sez:Sez_0909.
- L-Inositol + NAD <-> 2-Inosose + NADH + H+ in the cytosol. myo-Inositol:NAD+ 2-oxidoreductase (EC 1.1.1.18), encoded by azl:AZL_b00980.

Genes: seq:SZO_11240, ljo:LJ_0195, sui:SSUJS14_0202, sez:Sez_0587, myl:C3E77_01360, fmo:C4N19_01680, sezo:SeseC_01596, sez:Sez_1238, seq:SZO_07270, azl:AZL_b00980, sez:Sez_0909

Subsystem: Streptomycin biosynthesis